One subsystem of AGORA2 Rhodococcus erythropolis XP, a genome-scale metabolic model of Rhodococcus erythropolis XP, version 2.01: 11 reactions and 15 genes.

- L-Aspartate 4-semialdehyde + Pyruvate ⇌ 4-hydroxy-tetrahydrodipicolinate + Water + proton in the cytosol. 4-hydroxy-tetrahydrodipicolinate synthase, encoded by 1078016.3.3252.peg or 1078016.3.4675.peg or 1078016.3.5418.peg or 1078016.3.682.peg.
- 4-hydroxy-tetrahydrodipicolinate + proton + Nicotinamide adenine dinucleotide - reduced ⇌ Water + Nicotinamide adenine dinucleotide + 2,3,4,5-Tetrahydrodipicolinate in the cytosol. 4-hydroxy-tetrahydrodipicolinate reductase, encoded by 1078016.3.4632.peg.
- Water + Succinyl-CoA + 2,3,4,5-Tetrahydrodipicolinate → Coenzyme A + N-Succinyl-2-L-amino-6-oxoheptanedioate in the cytosol. tetrahydrodipicolinate succinylase (EC 2.3.1.117), encoded by 1078016.3.6129.peg.
- 2-Oxoglutarate + N-Succinyl-LL-2,6-diaminoheptanedioate ⇌ L-glutamate + N-Succinyl-2-L-amino-6-oxoheptanedioate in the cytosol. succinyldiaminopimelate transaminase (EC 2.6.1.17), encoded by 1078016.3.376_9.peg.
- 2-Oxoglutarate + N6-Acetyl-LL-2,6-diaminoheptanedioate ⇌ N Acetyl L 2 amino 6 oxopimelate + L-glutamate in the cytosol. Acetyl-L,L-diaminopimelate aminotransferase (EC 2.6.1.-), encoded by 1078016.3.3859.peg or 1078016.3.4612.peg.
- Water + N6-Acetyl-LL-2,6-diaminoheptanedioate ⇌ LL-2,6-Diaminoheptanedioate + Acetate in the cytosol. N-acetyl-L,L-diaminopimelate deacetylase (EC 3.5.1.47), encoded by 1078016.3.4710_17.peg.
- LL-2,6-Diaminoheptanedioate ⇌ meso-2,6-Diaminoheptanedioate in the cytosol. diaminopimelate epimerase (EC 5.1.1.7), encoded by KEI_RS0123190.
- L-lysine + O2 → 5-Aminopentanamide + Carbon dioxide + Water in the cytosol. L-Lysine:oxygen 2-oxidoreductase (decarboxylating), encoded by KEI_RS0114420.
- 5-Aminopentanamide + Water → 5-Aminopentanoate + Ammonium in the cytosol. 5-Aminopentanamide amidohydrolase (EC 3.5.1.30), encoded by KEI_RS0114415.
- proton + L-lysine → 1,5-Diaminopentane + Carbon dioxide in the cytosol. lysine decarboxylase (EC 4.1.1.18), encoded by KEI_RS0131365.
- Water + N-Succinyl-LL-2,6-diaminoheptanedioate → LL-2,6-Diaminoheptanedioate + Succinate in the cytosol. succinyl-diaminopimelate desuccinylase (EC 3.5.1.18), encoded by 1078016.3.6128.peg.

Subsystem: Lysine metabolism